One subsystem of iYL1228 strain model KP5649, a genome-scale metabolic model of Klebsiella pneumoniae strain KP5649: 21 reactions and 19 genes.

- L-Homoserine + Succinyl-CoA -> CoA + O-Succinyl-L-homoserine in the cytosol. Homoserine O-succinyltransferase (EC 2.3.1.46), encoded by metA [KPN_04394].
- L-Cysteine + O-Succinyl-L-homoserine -> L-Cystathionine + H+ + Succinate in the cytosol. O-succinylhomoserine lyase (L-cysteine) (EC 2.5.1.48), encoded by metB [KPN_04233].
- L-Cystathionine + H2O -> 2-Oxobutanoate + L-Cysteine + Ammonium in the cytosol. Cystathionine g lyase (EC 4.4.1.1), encoded by metB [KPN_03410].
- L-Cystathionine + H2O -> L-Homocysteine + Ammonium + Pyruvate in the cytosol. Cystathionine b-lyase (EC 4.4.1.8), encoded by malY [KPN_01511] or metC [KPN_03428].
- S-Adenosyl-L-homocysteine + H2O <-> Adenosine + L-Homocysteine in the cytosol. Adenosylhomocysteinase (EC 3.3.1.1), encoded by KPN_02462.
- S-Adenosyl-L-methionine + L-Homocysteine -> S-Adenosyl-L-homocysteine + H+ + L-Methionine in the cytosol. Homocysteine S-methyltransferase (EC 2.1.1, 2.1.1.10), encoded by mmuM [KPN_00310].
- S-Adenosyl-L-homocysteine + H2O -> Adenine + S-Ribosyl-L-homocysteine in the cytosol. S-adenosylhomocysteine nucleosidase (EC 3.2.2.9), encoded by dgt [KPN_00175].
- S-Ribosyl-L-homocysteine -> 4,5-dihydroxy-2,3-pentanedione + L-Homocysteine in the cytosol. S-ribosylhomocysteine cleavage enzyme (EC 4.4.1.21), encoded by ygaG [KPN_03018].
- L-Homocysteine + S-Methyl-L-methionine -> H+ + 2 L-Methionine in the cytosol. Homocysteine Methyltransferase (EC 2.1.1.10), encoded by mmuM [KPN_00310].
- ATP C10H12N5O13P3 + H2O + L-Methionine -> S-Adenosyl-L-methionine + Phosphate + Diphosphate in the cytosol. Methionine adenosyltransferase (EC 2.5.1.6), encoded by metK [KPN_03375].
- 5-Methyltetrahydrofolate + L-Homocysteine -> H+ + L-Methionine + 5,6,7,8-Tetrahydrofolate in the cytosol. Methionine synthase (EC 2.1.1.13), encoded by metE [KPN_04325] or metH [KPN_04399].
- L-Methionine Sulfoxide + Reduced thioredoxin -> H2O + L-Methionine + Oxidized thioredoxin in the cytosol. L-methionine-S-oxide reductase (EC 1.8.4.13, 1.8.4.14), encoded by (msrA [KPN_04615] and trxA [KPN_04282]) or (msrA [KPN_04615] and trxC [KPN_02905]).
- L-methionine-R-sulfoxide + Reduced thioredoxin -> H2O + L-Methionine + Oxidized thioredoxin in the cytosol. L-methionine-R-sulfoxide reductase (EC 1.8.4.14), encoded by (yeaA [KPN_01198] and trxC [KPN_02905]) or (yeaA [KPN_01198] and trxA [KPN_04282]).
- 5-Methylthio-D-ribose + ATP C10H12N5O13P3 -> 5-Methylthio-5-deoxy-D-ribose 1-phosphate + ADP C10H12N5O10P2 + H+ in the cytosol. 5-methylthioribose kinase (EC 2.7.1.100), encoded by KPN_00626.
- 5-Methylthio-5-deoxy-D-ribose 1-phosphate <-> 5-Methylthio-5-deoxy-D-ribulose 1-phosphate in the cytosol. 5-methylthioribose-1-phosphate isomerase (EC 5.3.1.23), encoded by KPN_00627.
- 5-Methylthio-5-deoxy-D-ribulose 1-phosphate -> 2,3-diketo-5-methylthio-1-phosphopentane + H2O in the cytosol. 5-Methylthio-5-deoxy-D-ribulose 1-phosphate dehydratase (EC 4.2.1.109), no gene assigned.
- 2,3-diketo-5-methylthio-1-phosphopentane -> 2-Hydroxy-3-keto-5-methylthiopentenyl-1-phosphate in the cytosol. 2;3-diketo-5-methylthiopentyl-1-phosphate enolase (EC 3.1.3.77, 5.3.2.5), no gene assigned.
- H2O + 2-Hydroxy-3-keto-5-methylthiopentenyl-1-phosphate -> 1,2-Dihydroxy-5-(methylthio)pent-1-en-3-one + Phosphate in the cytosol. 2-hydroxy-3-keto-5-methylthiopentenyl-1-phosphate phosphatase (EC 3.1.3.77, 3.1.3.87), no gene assigned.
- 1,2-Dihydroxy-5-(methylthio)pent-1-en-3-one + O2 -> 4-Methylthio-2-oxobutanoate + Formate + H+ in the cytosol. Acireductone dioxygenase (EC 1.13.11.54), no gene assigned.
- 4-Methylthio-2-oxobutanoate + L-Glutamate -> 2-Oxoglutarate + H+ + L-Methionine in the cytosol. Methionine transaminase (EC 2.6.1.5, 2.6.1.57), encoded by tyrB [KPN_04441].
- 1,2-Dihydroxy-5-(methylthio)pent-1-en-3-one + O2 -> Carbon monoxide + Formate + H+ + 3-methylthiopropionate in the cytosol. Acireductone dioxygenase (EC 1.13.11.53), encoded by KPN_00643.

Genes: KPN_02462, dgt, tyrB, KPN_00643, metB, malY, metC, mmuM, metA, metK, metE, metH, msrA, trxA, trxC, yeaA, KPN_00627, KPN_00626, ygaG

Subsystem: Methionine Metabolism